Thiamine metabolism in Streptococcus pneumoniae SPN1041
Subsystem of AGORA2 Streptococcus pneumoniae SPN1041, a genome-scale metabolic model of Streptococcus pneumoniae SPN1041, version 2.01. It holds 9 reactions and 12 genes.

1. tRNA uracil 4-sulfurtransferase (THII)
   Adenylyl-[ThiS protein] + S-sulfanylcysteine-[IscS protein] + Nicotinamide adenine dinucleotide phosphate - reduced ⇌ AMP + HS-[IscS protein] + Nicotinamide adenine dinucleotide phosphate + Thiocarboxy-[ThiS protein]  (cytosol)
   Genes: 869310.3.1861_15.peg

2. thiazole phosphate synthesis (THZPSN)
   ATP + L-cysteine + 1-deoxy-D-xylulose 5-phosphate + L-tyrosine → 4-Hydroxy-benzyl alcohol + 4-Methyl-5-(2-phosphoethyl)-thiazole + L-alanine + AMP + Carbon dioxide + Water + proton + Diphosphate  (cytosol)
   Genes: unknown gene and SPN1041_RS08870 and unknown genes

3. thiamine-phosphate diphosphorylase (TMPPP), EC 2.5.1.3
   2-Methyl-4-amino-5-hydroxymethylpyrimidine diphosphate + 4-Methyl-5-(2-phosphoethyl)-thiazole + proton → Diphosphate + Thiamin monophosphate  (cytosol)
   Genes: SPN1041_RS01620 or SPN1041_RS01655

4. Thiamine-phosphate diphosphorylase (TMPPP_1)
   2-Methyl-4-amino-5-hydroxymethylpyrimidine diphosphate + 4-Methyl-5-[2-(phosphonooxy)ethyl]-1,3-thiazole-2-carboxylate + 2 proton ⇌ Carbon dioxide + Diphosphate + Thiamin monophosphate  (cytosol)
   Genes: 869310.3.322_5.peg or 869310.3.329_5.peg

5. Thiamin Pyrophosphokinase (Ec 2.7.6.2) (TMDPK)
   ATP + Thiamin → AMP + proton + Thiamine diphosphate  (cytosol)
   Genes: SPN1041_RS04675

6. thiaminase (TMN), EC 3.5.99.2
   Water + Thiamin → 4-Amino-5-hydroxymethyl-2-methylpyrimidine + 4-Methyl-5-(2-hydroxyethyl)-thiazole + proton  (cytosol)
   Genes: SPN1041_RS01635

7. hydroxymethylpyrimidine kinase (ATP) (HMPK1), EC 2.7.1.49
   4-Amino-5-hydroxymethyl-2-methylpyrimidine + ATP → 4-Amino-2-methyl-5-phosphomethylpyrimidine + ADP + proton  (cytosol)
   Genes: SPN1041_RS01615

8. phosphomethylpyrimidine kinase (PMPK), EC 2.7.4.7
   4-Amino-2-methyl-5-phosphomethylpyrimidine + ATP → 2-Methyl-4-amino-5-hydroxymethylpyrimidine diphosphate + ADP  (cytosol)
   Genes: 869310.3.321_18.peg

9. hydroxyethylthiazole kinase (HETZK), EC 2.7.1.50
   4-Methyl-5-(2-hydroxyethyl)-thiazole + ATP → 4-Methyl-5-(2-phosphoethyl)-thiazole + ADP + proton  (cytosol)
   Genes: SPN1041_RS01625 or SPN1041_RS01660